Methane metabolism in an organism or community that the file does not name
Subsystem of Bacillota (hariszaf/metabolic_toy_model), a genome-scale metabolic model of an organism or community that the file does not name. It holds 4 reactions and 3 genes.
The model file names no subsystems; reactions are grouped by the subsystem or pathway that their identifiers have in BiGG, VMH, KEGG or MetaCyc, so a group may be only a fragment of its pathway.

reaction | equation | compartment | EC | gene rule | PMID
rxn04791_c0: S-(hydroxymethyl)glutathione synthase | GSH + Formaldehyde <-> S-(Hydroxymethyl)glutathione | cytosol | 4.4.1.22 | - | -
rxn00545_c0: ATP:D-fructose-6-phosphate 1-phosphotransferase | ATP + D-fructose-6-phosphate -> ADP + H+ + D-fructose-1,6-bisphosphate | cytosol | 2.7.1.11 | ENSB:jjbYjv2MzqK0RAU | -
rxn00549_c0: D-Fructose-1,6-bisphosphate 1-phosphohydrolase | H2O + D-fructose-1,6-bisphosphate -> Phosphate + D-fructose-6-phosphate | cytosol | 3.1.3.11 | ENSB:3eEYdp75iq8x-dq | -
rxn00786_c0: D-fructose-1,6-bisphosphate D-glyceraldehyde-3-phosphate-lyase (glycerone-phosphate-forming) | D-fructose-1,6-bisphosphate <-> Glycerone-phosphate + Glyceraldehyde3-phosphate | cytosol | 4.1.2.13 | ENSB:9nBluNM0mgEUTup | -